AGORA2 Helicobacter pylori Hp H 34: Pyrimidine synthesis
Organism: Helicobacter pylori Hp H 34
9 reactions and 11 genes.
Reactions are grouped by the subsystem they have in other AGORA2 strains.

1. Carbamoyl-Phosphate Synthase (Glutamine-Hydrolysing) (CBPS), EC 6.3.5.5
   2 ATP + L-glutamine + Water + Bicarbonate -> 2 ADP + Carbamoyl phosphate + L-glutamate + 2 proton + hydrogenphosphate  (cytoplasm)
   Genes: 992069.3.1351_1.peg or 992069.3.1495_4.peg

2. aspartate carbamoyltransferase (ASPCT), EC 2.1.3.2
   L-aspartate + Carbamoyl phosphate -> N-Carbamoyl-L-aspartate + proton + hydrogenphosphate  (cytoplasm)
   Genes: 992069.3.687_5.peg

3. Dihydroorotase (DHORTS), EC 3.5.2.3
   (S)-dihydroorotate + Water <-> N-Carbamoyl-L-aspartate + proton  (cytoplasm)
   Genes: 992069.3.999_6.peg

4. CTP Synthase (Glutamine) (CTPS2), EC 6.3.4.2
   ATP + L-glutamine + Water + UTP -> ADP + CTP + L-glutamate + 2 proton + hydrogenphosphate  (cytoplasm)
   Genes: 992069.3.667_19.peg

5. dihydoorotic acid dehydrogenase (quinone8) (DHORD2), EC 1.3.5.2
   (S)-dihydroorotate + Ubiquinone-8 -> Orotate + Ubiquinol-8  (cytoplasm)
   Genes: 992069.3.759_7.peg

6. Orotidine-5-phosphate pyrophosphate phosphoribosyltransferase (OROTPT), EC 2.4.2.10
   Orotate + 5-Phospho-alpha-D-ribose 1-diphosphate -> Orotidine 5-phosphate + Diphosphate  (cytoplasm)
   Genes: 992069.3.1518_13.peg

7. Orotidine-5-Phosphate Decarboxylase (OMPDC), EC 4.1.1.23
   proton + Orotidine 5-phosphate -> Carbon dioxide + UMP  (cytoplasm)
   Genes: 992069.3.311_14.peg

8. dihydroorotic acid (menaquinone-8) (DHORD5), EC 1.3.5.2
   (S)-dihydroorotate + Menaquinone 8 -> Menaquinol 8 + Orotate  (cytoplasm)
   Genes: 992069.3.759_7.peg

9. yUMP synthetase (YUMPS), EC 4.2.1.70
   alpha-D-Ribose 5-phosphate + uracil <-> Water + Pseudouridine 5-phosphate  (cytoplasm)
   Genes: (unknown gene and AYS24_RS04075) or unknown genes and AYS24_RS05520 and unknown gene and AYS24_RS00565 and unknown gene)

Genes: 992069.3.687_5.peg, 992069.3.1351_1.peg, 992069.3.1495_4.peg, 992069.3.667_19.peg, 992069.3.759_7.peg, 992069.3.999_6.peg, 992069.3.311_14.peg, 992069.3.1518_13.peg, AYS24_RS04075, AYS24_RS05520, AYS24_RS00565